iEcun (maureencarey/paradigm): Nucleotides
Organism: an organism or community that the file does not name
6 reactions and 3 genes.
The model file names no subsystems; reactions are grouped by the subsystem or pathway that their identifiers have in BiGG, VMH, KEGG or MetaCyc, so a group may be only a fragment of its pathway.

reaction | equation | compartment | EC | gene rule | PMID
Sulfate adenylyltransferase | ATP + H+ + Sulfate → Adenosine 5'-phosphosulfate + Diphosphate | cytoplasm | 2.7.7.4 | - | -
Nucleoside-diphosphate kinase (ATP dIDP) | ATP + DIDP; 2'-deoxyinosine-5'-diphosphate(3-) → ADP + DITP(4-) | cytoplasm | 2.7.4.6 | - | -
Adenylate kinase (d form) | DAMP + DATP → 2 DADP | cytoplasm | - | - | -
Nucleoside-diphosphatase (IDP), extracellular | H2O + IDP → H+ + IMP + Phosphate | extracellular | 3.6.1.64, 3.6.1.6, 3.6.1.5 | AEWQ_080220 | -
IDP-apyrase | H2O + IDP → H+ + IMP + Phosphate | cytoplasm | 3.6.1.64, 3.6.1.6, 3.6.1.5 | AEWQ_080220 | -
Dinucleosidetriphosphatase | P1,P3-Bis(5'-adenosyl) triphosphate + H2O → ADP + AMP + 2 H+ | cytoplasm | 3.6.1.29 | AEWQ_080350 or AEWQ_100390 | -